One subsystem of Model Exported from COBRA Toolbox (emilpaulitz/PCM), a genome-scale metabolic model of an organism or community that the file does not name: 81 reactions and 14 genes.

reaction | equation | compartment | EC | gene rule | PMID
N6-(1,2-dicarboxyethyl)AMP AMP-lyase (fumarate-forming) | adenylo-succinate + 1.83415 prot_G00104 -> Adenosine 5-monophosphate + Fumarate | chloroplast | 4.3.2.2 | ATTaz_0_1G40910 | -
ATP:AMP phosphotransferase | Adenosine 5-monophosphate + Adenosine 5-triphosphate + 0.0172206 prot_G01257 -> 2 Adenosine 5-diphosphate | chloroplast | 2.7.4.3 | ATTaz_0_5G35450 | -
ATP:AMP phosphotransferase (reversible) | 2 Adenosine 5-diphosphate + 0.0172206 prot_G01257 -> Adenosine 5-monophosphate + Adenosine 5-triphosphate | chloroplast | 2.7.4.3 | ATTaz_0_5G35450 | -
AMP aminohydrolase | Adenosine 5-monophosphate + H2O, water + H+, proton + 0.446751 prot_standard -> Inosine 5-Monophosphate + Ammonia | chloroplast | 3.5.4.17, 3.5.4.6 | - | -
IMP:NAD+ oxidoreductase | H2O, water + H+, proton + Inosine 5-Monophosphate + Nicotinamide adenine dinucleotide + 0.446751 prot_standard -> Nicotinamide adenine dinucleotide - reduced + Xanthosine 5'-phosphate | chloroplast | 1.1.1.205 | - | -
IMP:NAD+ oxidoreductase (reversible) | Nicotinamide adenine dinucleotide - reduced + Xanthosine 5'-phosphate + 0.446751 prot_standard -> H2O, water + H+, proton + Inosine 5-Monophosphate + Nicotinamide adenine dinucleotide | chloroplast | 1.1.1.205 | - | -
ATP pyrophosphohydrolase | H2O, water + Adenosine 5-triphosphate + 0.446751 prot_standard -> Adenosine 5-monophosphate + Diphosphate, Pyrophosphate + H+, proton | chloroplast | 3.1.4.1, 3.6.1.8, 3.6.1.9 | - | -
adenosine 5'-monophosphate phosphohydrolase | Adenosine 5-monophosphate + H2O, water + 0.446751 prot_standard -> Orthophosphate + Adenosine | chloroplast | 3.1.3.5 | - | -
ATP:adenosine 5'-phosphotransferase | Adenosine 5-triphosphate + Adenosine + 0.446751 prot_standard -> Adenosine 5-monophosphate + Adenosine 5-diphosphate + H+, proton | chloroplast | 2.7.1.20 | - | -
AMP:diphosphate phospho-D-ribosyltransferase | Adenosine 5-monophosphate + Diphosphate, Pyrophosphate + 0.0271564 prot_P31166 -> Adenine + 5-Phosphoribosyl 1-pyrophosphate | chloroplast | 2.4.2.7 | At1g27450 | -
AMP:diphosphate phospho-D-ribosyltransferase (reversible) | Adenine + 5-Phosphoribosyl 1-pyrophosphate + 0.785876 prot_P31166 -> Adenosine 5-monophosphate + Diphosphate, Pyrophosphate | chloroplast | 2.4.2.7 | At1g27450 | -
UMP:diphosphate phospho-alpha-D-ribosyltransferase | Diphosphate, Pyrophosphate + Uridine 5-phosphate + 1.46607 prot_Q9M336 -> 5-Phosphoribosyl 1-pyrophosphate + Uracil | chloroplast | 2.4.2.9 | At3g53900 | -
UMP:diphosphate phospho-alpha-D-ribosyltransferase (reversible) | 5-Phosphoribosyl 1-pyrophosphate + Uracil + 1.46607 prot_Q9M336 -> Diphosphate, Pyrophosphate + Uridine 5-phosphate | chloroplast | 2.4.2.9 | At3g53900 | -
ATP:UMP phosphotransferase | Adenosine 5-triphosphate + Uridine 5-phosphate + 1.17539 prot_Q9LSA9 -> Adenosine 5-diphosphate + Uridine diphosphate | chloroplast | 2.7.4.14, 2.7.4.22 | At3g18680 | -
ATP:UMP phosphotransferase (reversible) | Adenosine 5-diphosphate + Uridine diphosphate + 1.17539 prot_Q9LSA9 -> Adenosine 5-triphosphate + Uridine 5-phosphate | chloroplast | 2.7.4.14, 2.7.4.22 | At3g18680 | -
ATP:UDP phosphotransferase | Adenosine 5-triphosphate + Uridine diphosphate + 0.00285532 prot_G01164 -> Adenosine 5-diphosphate + Uridine triphosphate | chloroplast | 2.7.4.6 | ATTaz_0_4G31020 | -
ATP:GMP phosphotransferase (reversible) | Adenosine 5-diphosphate + 2 H+, proton + Guanosine diphosphate + 0.126103 prot_Q94JM2 -> Adenosine 5-triphosphate + GMP | chloroplast | 2.7.4.8 | At3g06200 | -
ATP:UDP phosphotransferase | Adenosine 5-triphosphate + Uridine diphosphate + 0.00284732 prot_G01485 -> Adenosine 5-diphosphate + Uridine triphosphate | chloroplast | 2.7.4.6 | ATTaz_0_5G61670 | -
ATP:CMP phosphotransferase (reversible) | Adenosine 5-diphosphate + CDP + 0.446751 prot_standard -> Adenosine 5-triphosphate + Cytidine 5-monophosphate | chloroplast | 2.7.4.14, 2.7.4.25 | - | -
ATP:GDP phosphotransferase | Adenosine 5-triphosphate + Guanosine diphosphate + 0.00285532 prot_G01164 -> Adenosine 5-diphosphate + Guanosine triphosphate | chloroplast | 2.7.4.6 | ATTaz_0_4G31020 | -
ATP:IDP phosphotransferase (reversible) | Adenosine 5-diphosphate + ITP + 0.00285532 prot_G01164 -> Adenosine 5-triphosphate + H+, proton + IDP | chloroplast | 2.7.4.6 | ATTaz_0_4G31020 | -
ATP:GDP phosphotransferase | Adenosine 5-triphosphate + Guanosine diphosphate + 0.00284732 prot_G01485 -> Adenosine 5-diphosphate + Guanosine triphosphate | chloroplast | 2.7.4.6 | ATTaz_0_5G61670 | -
ATP:IDP phosphotransferase (reversible) | Adenosine 5-diphosphate + ITP + 0.00284732 prot_G01485 -> Adenosine 5-triphosphate + H+, proton + IDP | chloroplast | 2.7.4.6 | ATTaz_0_5G61670 | -
ATP:GMP phosphotransferase | Adenosine 5-triphosphate + GMP + 0.126103 prot_Q94JM2 -> Adenosine 5-diphosphate + 2 H+, proton + Guanosine diphosphate | chloroplast | 2.7.4.8 | At3g06200 | -
2'-deoxyadenosine 5'-diphosphate:oxidized-thioredoxin 2'-oxidoreductase | Adenosine 5-diphosphate + Thioredoxin + 0.446751 prot_standard -> H2O, water + dADP + Thioredoxin disulfide | chloroplast | 1.17.4.1 | - | -
GTP phosphohydrolase | H2O, water + Guanosine triphosphate + 0.446751 prot_standard -> Orthophosphate + H+, proton + Guanosine diphosphate | chloroplast | 3.6.1.5, 3.6.5.1, 3.6.5.2, 3.6.5.3 | - | -
ATP:IDP phosphotransferase | Adenosine 5-triphosphate + H+, proton + IDP + 0.00285532 prot_G01164 -> Adenosine 5-diphosphate + ITP | chloroplast | 2.7.4.6 | ATTaz_0_4G31020 | -
ATP:dTDP phosphotransferase (reversible) | Adenosine 5-diphosphate + dTTP + 0.00342846 prot_O49203 -> Adenosine 5-triphosphate + H+, proton + dTDP | chloroplast | 2.7.4.6 | At4g11010 | -
ATP:CMP phosphotransferase | Adenosine 5-triphosphate + Cytidine 5-monophosphate + 0.446751 prot_standard -> Adenosine 5-diphosphate + CDP | chloroplast | 2.7.4.14, 2.7.4.25 | - | -
ATP:dTDP phosphotransferase (reversible) | Adenosine 5-diphosphate + dTTP + 0.00343365 prot_Q8LAH8 -> Adenosine 5-triphosphate + H+, proton + dTDP | chloroplast | 2.7.4.6 | At4g23900 | -
ATP:cytidine 5'-phosphotransferase | Adenosine 5-triphosphate + Cytidine + 0.0537798 prot_Q9LK34 -> Adenosine 5-diphosphate + H+, proton + Cytidine 5-monophosphate | chloroplast | 2.7.1.213, 2.7.1.48 | At3g27190 | -
ATP:dTDP phosphotransferase (reversible) | Adenosine 5-diphosphate + dTTP + 0.00340394 prot_O64903 -> Adenosine 5-triphosphate + H+, proton + dTDP | chloroplast | 2.7.4.6 | At5g63310 | -
ATP:cytidine 5'-phosphotransferase | Adenosine 5-triphosphate + Cytidine + 0.053998 prot_Q9FKS0 -> Adenosine 5-diphosphate + H+, proton + Cytidine 5-monophosphate | chloroplast | 2.7.1.213, 2.7.1.48 | At5g40870 | -
ATP:dCDP phosphotransferase (reversible) | Adenosine 5-diphosphate + dCTP + 0.00342846 prot_O49203 -> Adenosine 5-triphosphate + H+, proton + dCDP | chloroplast | 2.7.4.6 | At4g11010 | -
ATP:CDP phosphotransferase | Adenosine 5-triphosphate + CDP + 0.00285532 prot_G01164 -> Adenosine 5-diphosphate + Cytidine triphosphate | chloroplast | 2.7.4.6 | ATTaz_0_4G31020 | -
ATP:dCDP phosphotransferase (reversible) | Adenosine 5-diphosphate + dCTP + 0.00343365 prot_Q8LAH8 -> Adenosine 5-triphosphate + H+, proton + dCDP | chloroplast | 2.7.4.6 | At4g23900 | -
ATP:CDP phosphotransferase | Adenosine 5-triphosphate + CDP + 0.00284732 prot_G01485 -> Adenosine 5-diphosphate + Cytidine triphosphate | chloroplast | 2.7.4.6 | ATTaz_0_5G61670 | -
ATP:dCDP phosphotransferase (reversible) | Adenosine 5-diphosphate + dCTP + 0.00340394 prot_O64903 -> Adenosine 5-triphosphate + H+, proton + dCDP | chloroplast | 2.7.4.6 | At5g63310 | -
ATP:IDP phosphotransferase | Adenosine 5-triphosphate + H+, proton + IDP + 0.00284732 prot_G01485 -> Adenosine 5-diphosphate + ITP | chloroplast | 2.7.4.6 | ATTaz_0_5G61670 | -
ATP:dUDP phosphotransferase (reversible) | Adenosine 5-diphosphate + dUTP + 0.00342846 prot_O49203 -> Adenosine 5-triphosphate + dUDP | chloroplast | 2.7.4.6 | At4g11010 | -
ATP:uridine 5'-phosphotransferase | Adenosine 5-triphosphate + Uridine + 0.0537798 prot_Q9LK34 -> Adenosine 5-diphosphate + H+, proton + Uridine 5-phosphate | chloroplast | 2.7.1.213, 2.7.1.48 | At3g27190 | -
ATP:dUDP phosphotransferase (reversible) | Adenosine 5-diphosphate + dUTP + 0.00343365 prot_Q8LAH8 -> Adenosine 5-triphosphate + dUDP | chloroplast | 2.7.4.6 | At4g23900 | -
ATP:uridine 5'-phosphotransferase | Adenosine 5-triphosphate + Uridine + 0.053998 prot_Q9FKS0 -> Adenosine 5-diphosphate + H+, proton + Uridine 5-phosphate | chloroplast | 2.7.1.213, 2.7.1.48 | At5g40870 | -
ATP:dUDP phosphotransferase (reversible) | Adenosine 5-diphosphate + dUTP + 0.00340394 prot_O64903 -> Adenosine 5-triphosphate + dUDP | chloroplast | 2.7.4.6 | At5g63310 | -
ATP:dADP phosphotransferase | Adenosine 5-triphosphate + dADP + 0.00285532 prot_G01164 -> Adenosine 5-diphosphate + dATP | chloroplast | 2.7.4.6 | ATTaz_0_4G31020 | -
ATP:dADP phosphotransferase | Adenosine 5-triphosphate + dADP + 0.00284732 prot_G01485 -> Adenosine 5-diphosphate + dATP | chloroplast | 2.7.4.6 | ATTaz_0_5G61670 | -
ATP:guanosine 5'-phosphotransferase | Adenosine 5-triphosphate + H+, proton + Guanosine + 0.446751 prot_standard -> Adenosine 5-diphosphate + GMP | chloroplast | 2.7.1.73 | - | -
guanosine 5'-monophosphate phosphohydrolase | H2O, water + GMP + 0.446751 prot_standard -> Orthophosphate + 2 H+, proton + Guanosine | chloroplast | 3.1.3.5 | - | -
dCMP aminohydrolase | H2O, water + H+, proton + dCMP + 0.446751 prot_standard -> dUMP + Ammonia | chloroplast | 3.5.4.12 | - | -
5,10-methylenetetrahydrofolate,NADPH:dUMP C-methyltransferase | Nicotinamide adenine dinucleotide phosphate - reduced + H+, proton + 5,10-Methylenetetrahydrofolate + dUMP + 0.446751 prot_standard -> Nicotinamide adenine dinucleotide phosphate + 5,6,7,8-Tetrahydrofolate + dTMP | chloroplast | 2.1.1.148 | - | -
ATP:dTMP phosphotransferase | Adenosine 5-triphosphate + H+, proton + dTMP + 0.446751 prot_standard -> Adenosine 5-diphosphate + dTDP | chloroplast | 2.7.4.12, 2.7.4.9 | - | -
ATP:dTDP phosphotransferase | Adenosine 5-triphosphate + H+, proton + dTDP + 0.0486281 prot_O49203 -> Adenosine 5-diphosphate + dTTP | chloroplast | 2.7.4.6 | At4g11010 | -
ATP:dTDP phosphotransferase | Adenosine 5-triphosphate + H+, proton + dTDP + 0.0487018 prot_Q8LAH8 -> Adenosine 5-diphosphate + dTTP | chloroplast | 2.7.4.6 | At4g23900 | -
ATP:dTDP phosphotransferase | Adenosine 5-triphosphate + H+, proton + dTDP + 0.0482804 prot_O64903 -> Adenosine 5-diphosphate + dTTP | chloroplast | 2.7.4.6 | At5g63310 | -
ATP:dGDP phosphotransferase | Adenosine 5-triphosphate + H+, proton + dGDP + 0.00342846 prot_O49203 -> Adenosine 5-diphosphate + dGTP | chloroplast | 2.7.4.6 | At4g11010 | -
ATP:dGDP phosphotransferase | Adenosine 5-triphosphate + H+, proton + dGDP + 0.00343365 prot_Q8LAH8 -> Adenosine 5-diphosphate + dGTP | chloroplast | 2.7.4.6 | At4g23900 | -
ATP:dGDP phosphotransferase | Adenosine 5-triphosphate + H+, proton + dGDP + 0.00340394 prot_O64903 -> Adenosine 5-diphosphate + dGTP | chloroplast | 2.7.4.6 | At5g63310 | -
cytidine aminohydrolase | H2O, water + H+, proton + Cytidine + 0.446751 prot_standard -> Uridine + Ammonia | chloroplast | 3.5.4.5 | - | -
GTP:uridine 5'-phosphotransferase | Uridine + Guanosine triphosphate + 4.70573 prot_Q9LK34 -> H+, proton + Uridine 5-phosphate + Guanosine diphosphate | chloroplast | 2.7.1.48 | At3g27190 | -
2'-deoxyguanosine 5'-diphosphate:oxidized-thioredoxin 2'-oxidoreductase | 3 H+, proton + Thioredoxin + Guanosine diphosphate + 0.446751 prot_standard -> H2O, water + Thioredoxin disulfide + dGDP | chloroplast | 1.17.4.1 | - | -
cytidine-5'-monophosphate phosphohydrolase | H2O, water + Cytidine 5-monophosphate + 0.446751 prot_standard -> Orthophosphate + Cytidine | chloroplast | 3.1.3.5, 3.1.3.91 | - | -
GTP:cytidine 5'-phosphotransferase | Cytidine + Guanosine triphosphate + 4.70573 prot_Q9LK34 -> H+, proton + Cytidine 5-monophosphate + Guanosine diphosphate | chloroplast | 2.7.1.48 | At3g27190 | -
2'-deoxycytidine diphosphate:oxidized-thioredoxin 2'-oxidoreductase | 3 H+, proton + CDP + Thioredoxin + 0.446751 prot_standard -> H2O, water + Thioredoxin disulfide + dCDP | chloroplast | 1.17.4.1 | - | -
uridine 5'-monophosphate phosphohydrolase | H2O, water + Uridine 5-phosphate + 0.446751 prot_standard -> Orthophosphate + Uridine | chloroplast | 3.1.3.5 | - | -
GTP:uridine 5'-phosphotransferase | Uridine + Guanosine triphosphate + 4.72483 prot_Q9FKS0 -> H+, proton + Uridine 5-phosphate + Guanosine diphosphate | chloroplast | 2.7.1.48 | At5g40870 | -
ATP:deoxyuridine 5'-phosphotransferase | Adenosine 5-triphosphate + H+, proton + Deoxyuridine + 0.446751 prot_standard -> Adenosine 5-diphosphate + dUMP | chloroplast | 2.7.1.145, 2.7.1.21 | - | -
dUTP nucleotidohydrolase | H2O, water + H+, proton + dUTP + 0.446751 prot_standard -> Diphosphate, Pyrophosphate + dUMP | chloroplast | 3.6.1.23 | - | -
ATP:dCDP phosphotransferase | Adenosine 5-triphosphate + H+, proton + dCDP + 0.0674371 prot_O49203 -> Adenosine 5-diphosphate + dCTP | chloroplast | 2.7.4.6 | At4g11010 | -
dCTP aminohydrolase | H2O, water + dCTP + 0.446751 prot_standard -> 3 H+, proton + dUTP + Ammonia | chloroplast | 3.5.4.13 | - | -
ATP:dCDP phosphotransferase | Adenosine 5-triphosphate + H+, proton + dCDP + 0.0675393 prot_Q8LAH8 -> Adenosine 5-diphosphate + dCTP | chloroplast | 2.7.4.6 | At4g23900 | -
ATP:dCDP phosphotransferase | Adenosine 5-triphosphate + H+, proton + dCDP + 0.0669549 prot_O64903 -> Adenosine 5-diphosphate + dCTP | chloroplast | 2.7.4.6 | At5g63310 | -
deoxycytidine aminohydrolase | H2O, water + H+, proton + Deoxycytidine + 0.446751 prot_standard -> Deoxyuridine + Ammonia | chloroplast | 3.5.4.5 | - | -
UTP:formate 2'-oxidoreductase | Formate + Uridine triphosphate + H+, proton + 0.446751 prot_standard -> H2O, water + dUTP + CO2, carbon dioxide | chloroplast | 1.1.98.6 | - | -
xanthosine-5'-phosphate:L-glutamine amido-ligase (AMP-forming) | H2O, water + Adenosine 5-triphosphate + Glutamine + Xanthosine 5'-phosphate + 0.446751 prot_standard -> Adenosine 5-monophosphate + Diphosphate, Pyrophosphate + Glutamate + 2 H+, proton + GMP | chloroplast | 6.3.5.2 | - | -
GTP:cytidine 5'-phosphotransferase | Cytidine + Guanosine triphosphate + 4.72483 prot_Q9FKS0 -> H+, proton + Cytidine 5-monophosphate + Guanosine diphosphate | chloroplast | 2.7.1.48 | At5g40870 | -
xanthosine-5'-phosphate:ammonia ligase (AMP-forming) | Adenosine 5-triphosphate + Xanthosine 5'-phosphate + Ammonia + 0.446751 prot_standard -> Adenosine 5-monophosphate + Diphosphate, Pyrophosphate + 2 H+, proton + GMP | chloroplast | 6.3.5.2 | - | -
ATP:dUDP phosphotransferase | Adenosine 5-triphosphate + dUDP + 0.00342846 prot_O49203 -> Adenosine 5-diphosphate + dUTP | chloroplast | 2.7.4.6 | At4g11010 | -
ATP:dUDP phosphotransferase | Adenosine 5-triphosphate + dUDP + 0.00343365 prot_Q8LAH8 -> Adenosine 5-diphosphate + dUTP | chloroplast | 2.7.4.6 | At4g23900 | -
ATP:dUDP phosphotransferase | Adenosine 5-triphosphate + dUDP + 0.00340394 prot_O64903 -> Adenosine 5-diphosphate + dUTP | chloroplast | 2.7.4.6 | At5g63310 | -
2'-deoxyuridine 5'-diphosphate:oxidized-thioredoxin 2'-oxidoreductase | Uridine diphosphate + Thioredoxin + 0.446751 prot_standard -> H2O, water + Thioredoxin disulfide + dUDP | chloroplast | 1.17.4.1 | - | -
N6-(1,2-dicarboxyethyl)AMP AMP-lyase (fumarate-forming) | adenylo-succinate + 1.85204 prot_G01086 -> Adenosine 5-monophosphate + Fumarate | chloroplast | 4.3.2.2 | ATTaz_0_4G25850 | -

Subsystem: Nucleotide metabolism